Lactobacillus plantarum strain FlyG10.1.9 (Tjmoutinho/Lactobacillus): Pantothenate and CoA biosynthesis
Organism: Lactiplantibacillus plantarum
11 reactions and 8 genes.
The model file names no subsystems; reactions are grouped by the subsystem or pathway that their identifiers have in BiGG, VMH, KEGG or MetaCyc, so a group may be only a fragment of its pathway.

- ATP + PAN <=> ADP + H+ + 4-phosphopantothenate in the cytosol. ATP:pantothenate 4'-phosphotransferase (EC 2.7.1.33), encoded by 1590_._616_._peg_._2913 or 1590_._616_._peg_._2913.
- CTP + L-Cysteine + 4-phosphopantothenate => PPi + CMP + 2 H+ + (R)-4'-Phosphopantothenoyl-L-cysteine in the cytosol. (R)-4'-Phosphopantothenate:L-cysteine ligase (EC 6.3.2.5), encoded by 1590_._616_._peg_._52.
- ATP + N-Pantothenoylcysteine <=> ADP + H+ + (R)-4'-Phosphopantothenoyl-L-cysteine in the cytosol. ATP:pantothenate 4'-phosphotransferase (EC 2.7.1.33), encoded by 1590_._616_._peg_._2913.
- H+ + (R)-4'-Phosphopantothenoyl-L-cysteine => CO2 + Phosphopantetheine in the cytosol. N-[(R)-4'-Phosphopantothenoyl]-L-cysteine carboxy-lyase (EC 4.1.1.36), encoded by 1590_._616_._peg_._52 and 1590_._616_._peg_._52.
- ATP + Phosphopantetheine <=> PPi + Dephospho-CoA in the cytosol. ATP:pantetheine-4'-phosphate adenylyltransferase (EC 2.7.7.3), encoded by 1590_._616_._peg_._1018.
- ATP + Dephospho-CoA => ADP + CoA + H+ in the cytosol. ATP:dephospho-CoA 3'-phosphotransferase (EC 2.7.1.24), encoded by 1590_._616_._peg_._732.
- ATP + Pantetheine <=> ADP + H+ + Phosphopantetheine in the cytosol. ATP:pantothenate 4'-phosphotransferase (EC 2.7.1.33, 2.7.1.34), encoded by 1590_._616_._peg_._2913.
- ATP + L-Cysteine + 4-phosphopantothenate => PPi + AMP + 2 H+ + (R)-4'-Phosphopantothenoyl-L-cysteine in the cytosol. (R)-4'-Phosphopantothenate:L-cysteine ligase (EC 6.3.2.5, 6.3.2.51), encoded by 1590_._616_._peg_._52.
- NADP + Pantoate <=> NADPH + H+ + 2-Dehydropantoate in the cytosol. (R)-Pantoate:NADP+ 2-oxidoreductase (EC 1.1.1.169), encoded by (1590_._616_._peg_._1431 or 1590_._616_._peg_._2691 or 1590_._616_._peg_._3148) or (1590_._616_._peg_._1431 or 1590_._616_._peg_._2691 or 1590_._616_._peg_._3148).
- H2O + 3-Methyl-2-oxobutanoate + 5-10-Methylenetetrahydrofolate <=> Tetrahydrofolate + 2-Dehydropantoate in the cytosol. 5,10-Methylenetetrahydrofolate:3-methyl-2-oxobutanoate hydroxymethyltransferase (EC 2.1.2.11), encoded by 1590_._616_._peg_._2755.
- CoA + apo-ACP => Adenosine 3-5-bisphosphate + ACP in the cytosol. CoA:apo-[acyl-carrier-protein] pantetheinephosphotransferase (EC 2.7.8.-, 2.7.8.7), no gene assigned.

Genes: 1590_._616_._peg_._52, 1590_._616_._peg_._732, 1590_._616_._peg_._1018, 1590_._616_._peg_._2913, 1590_._616_._peg_._1431, 1590_._616_._peg_._2691, 1590_._616_._peg_._3148, 1590_._616_._peg_._2755